NP_bin_11_pep (JianfengLiu1/Biohydrogen_GEMs_iMeta), a genome-scale metabolic model of an organism or community that the file does not name: subsystems with one or two reactions
The model file names no subsystems; reactions are grouped by the subsystem or pathway that their identifiers have in BiGG, VMH, KEGG or MetaCyc, so a group may be only a fragment of its pathway.

Murein Recycling
1. Tripeptide (LalaDgluMdap) transport via ABC system (periplasm)
   L-alanine-D-glutamate-meso-2,6-diaminoheptanedioate [periplasm] + ATP [cytosol] + H2O [cytosol] => L-alanine-D-glutamate-meso-2,6-diaminoheptanedioate [cytosol] + ADP [cytosol] + H+ [cytosol] + Phosphate [cytosol]
   Genes: NP_bin_11_GM000027
2. UDP-N-acetylmuramate:L-alanyl-gamma-D-glutamyl-meso-diaminopimelate ligase
   L-alanine-D-glutamate-meso-2,6-diaminoheptanedioate + ATP + UDP-N-acetylmuramate => ADP + H+ + Phosphate + UDP-N-acetylmuramoyl-L-alanyl-D-gamma-glutamyl-meso-2,6-diaminopimelate  (cytosol)

Carbohydrates and related molecules
1. Alpha amylase, EC 3.2.1.1
   Starch => Dextrin  (extracellular space)
   Genes: NP_bin_11_GM000105

Riboflavin metabolism
1. Acid phosphatase (FMN), EC 3.1.3.102, 3.1.3.2
   FMN C17H19N4O9P + H2O => Phosphate + Riboflavin C17H20N4O6  (cytosol)
2. Dimethylbenzimidazole-riboflavin conversion
   5,6-Dimethylbenzimidazole + H2O + Ammonium + Nicotinate D-ribonucleotide + 3 O2 => 3 Formate + 5 H+ + Phosphate + Riboflavin C17H20N4O6  (cytosol)

Selenoamino acid metabolism
1. O3-Acetyl-L-serine acetate-lyase (adding hydrogen sulfide), cytosol, EC 2.5.1.47
   O-Acetyl-L-serine + Selenide => Acetate + Selenocysteine  (cytosol)
2. Selenocysteine lyase (nadph)
   NADPH + Selenocysteine => L-Alanine + NADP+ + Selenide  (cytosol)
   Genes: NP_bin_11_GM000414

Ubiquinone Biosynthesis
1. S-adenosylmethione:2-demthylmenaquinone methyltransferase (menaquinone 8)
   2-Demethylmenaquinone 8 + S-Adenosyl-L-methionine + H+ => S-Adenosyl-L-homocysteine + Menaquinol 8  (cytosol)

Glycine, serine and threonine metabolism
1. SERDA
   L-Serine => 2-aminoprop-2-enoate + H2O + H+  (cytosol)
   Genes: NP_bin_11_GM000178
2. APDH
   2-aminoprop-2-enoate + H2O + H+ => Ammonium + Pyruvate  (cytosol)

ARG transport
1. Arginine/ornithine antiporter
   L-Arginine [extracellular space] + Ornithine [cytosol] <=> L-Arginine [cytosol] + Ornithine [extracellular space]

Transport, Outer Membrane
1. Arsenate transporter (extracellular to periplasm)
   Arsenate [extracellular space] <=> Arsenate [periplasm]

Transport of unknown mechanism
1. Release of biotin across the basolatral membrane
   Biotin [cytosol] <=> Biotin [extracellular space]

Secondary transporters
1. CAt6
   Calcium [cytosol] + Sodium [extracellular space] <=> Calcium [extracellular space] + Sodium [cytosol]

Nitrogen metabolism
1. Carbamate kinase, EC 2.7.2.2
   ATP + CO2 + Ammonium <=> ADP + Carbamoyl phosphate + 2 H+  (cytosol)
   Genes: NP_bin_11_GM000162
2. Nitrite Reductase (Menaquinole-8, periplasm)
   2 H+ [periplasm] + 3 Menaquinol 8 [cytosol] + Nitrite [periplasm] => 2 H2O [periplasm] + 3 Menaquinone 8 [cytosol] + Ammonium [periplasm]

One carbon pool by folate
1. Dihydrofolate reductase (NAD+), EC 1.5.1.3
   7,8-Dihydrofolate + H+ + NADH => NAD+ + 5,6,7,8-Tetrahydrofolate  (cytosol)

Alternate Carbon and Nitrogen source, D Amino acids Metabolism
1. Methionine racemase
   L-Methionine <=> D-Methionine  (cytosol)

Iron uptake and metabolism
1. Ferripyoverdine complex formation  P putida KT2440 specific
   Iron (Fe3+) + Pyoverdine P putida specific <=> Ferrypyoverdine P putida KT2440 specific  (extracellular space)
   Genes: none (spontaneous)

Energy Production and Conversion
1. Glyceraldehyde-3-phosphate dehydrogenase
   Glyceraldehyde 3-phosphate + NAD+ + Phosphate => 3-Phospho-D-glyceroyl phosphate + NADH + H+  (cytosol)
   Genes: NP_bin_11_GM000097
2. Phosphofructokinase (s7p)
   ATP + Sedoheptulose 7-phosphate => ADP + Sedoheptulose 1,7-bisphosphate + H+  (cytosol)
   Genes: NP_bin_11_GM000043

Glucan Metabolism
1. Glucan hydrolysis by beta-1,4- and beta-1,3 glucosidase
   Beta-1,3/1,4-glucan (Barley, n=4, Glc beta1->3,4 Glc) + 3 H2O => 4 D-Glucose  (cytosol)
   Genes: NP_bin_11_GM000595
2. Glucan hydrolysis by beta-1,4- and beta-1,3 glucosidase
   Beta-1,3/1,4-glucan (Barley, n=6, Glc beta1->3,4 Glc) + 5 H2O => 6 D-Glucose  (cytosol)
   Genes: NP_bin_11_GM000595

Carbohydrate Metabolism
1. Aldose 1-epimerase, EC 5.1.3.3
   Alpha D-glucose <=> D-Glucose  (cytosol)
   Genes: NP_bin_11_GM000323
2. Phosphoglycolate phosphatase
   2-Phosphoglycolate + H2O => Glycolate + Phosphate  (cytosol)
   Genes: NP_bin_11_GM000207

Butanoate metabolism
1. HCO3 equilibration reaction, EC 4.2.1.1
   CO2 + H2O <=> H+ + Bicarbonate  (cytosol)
   Genes: none (spontaneous)

Laminarine Metabolism
1. Laminaribiase
   H2O + Laminaribiose => 2 D-Glucose  (cytosol)
   Genes: NP_bin_11_GM000595

Terpenoid backbone biosynthesis
1. MECDPDH4E
   2-C-methyl-D-erythritol 2,4-cyclodiphosphate + Reduced ferredoxin + H+ <=> Oxidized ferredoxin + 1-hydroxy-2-methyl-2-(E)-butenyl 4-diphosphate + H2O  (cytosol)
   Genes: NP_bin_11_GM000536

Cofactor and Prosthetic Group Biosynthesis, Terpenoid backbone biosynthesis
1. 2-C-methyl-D-erythritol 4-phosphate cytidylyltransferase
   2-C-methyl-D-erythritol 4-phosphate + CTP + H+ => 4-(cytidine 5'-diphospho)-2-C-methyl-D-erythritol + Diphosphate  (cytosol)

Lipid Metabolism
1. NAD diphosphatase, peroxisomal
   H2O + NAD+ <=> AMP + NMN + 2 H+  (cytosol)
   Genes: NP_bin_11_GM000190

Oxidoreduction of electron transfer metabolites
1. NADH dehydrogenase (ubiquinone-8 & 3.5 protons), EC 1.6.5.3
   4.5 H+ [cytosol] + NADH [cytosol] + Ubiquinone-8 [cytosol] => 3.5 H+ [extracellular space] + NAD+ [cytosol] + Ubiquinol-8 [cytosol]
   Genes: NP_bin_11_GM000503 and NP_bin_11_GM000504 and NP_bin_11_GM000505
2. FORMATE-DEHYDROGENASE-NADP+-RXN
   CO2 + NADPH => Formate + NADP+  (cytosol)

Nucleotides and nucleic acids
1. NAD kinase  dTTP, EC 2.7.1.23
   DTTP + NAD+ => DTDP + H+ + NADP+  (cytosol)
2. Phosphoribosylformylglycinamidine synthase, EC 6.3.5.3
   ATP + N2-Formyl-N1-(5-phospho-D-ribosyl)glycinamide + L-Glutamine + H2O => ADP + 2-(Formamido)-N1-(5-phospho-D-ribosyl)acetamidine + L-Glutamate + 2 H+ + Phosphate  (cytosol)

NAD Metabolism
1. Nicotinate-mononucleotide adenylyltransferase, EC 6.3.5.1
   ATP + Deamino-NAD+ + L-Glutamine + H2O => AMP + L-Glutamate + H+ + NAD+ + Diphosphate  (cytosol)
   Genes: NP_bin_11_GM000350 or NP_bin_11_GM000449

Other
1. Ammomnium proton dissociation
   H+ + Ammonia <=> Ammonium  (cytosol)
   Genes: none (spontaneous)

Arginine and proline metabolism
1. Ornithine carbamoyltransferase, EC 2.1.3.3
   Carbamoyl phosphate + Ornithine <=> L-Citrulline + H+ + Phosphate  (cytosol)
   Genes: NP_bin_11_GM000014
2. Ornithine transaminase, EC 2.6.1.13
   2-Oxoglutarate + Ornithine => L-Glutamate 5-semialdehyde + L-Glutamate  (cytosol)

TCA cycle
1. Pyruvate carboxylase, EC 6.4.1.1
   ATP + Bicarbonate + Pyruvate => ADP + H+ + Oxaloacetate + Phosphate  (cytosol)
   Genes: NP_bin_11_GM000583

Translation
1. Pseudouridylate synthase
   Alpha-D-Ribose 5-phosphate + Uracil => H2O + Pseudouridine 5 phosphate  (cytosol)
   Genes: NP_bin_11_GM000592

Phosphate and sulfur
1. Sulfite reductase  NADPH2, EC 1.8.1.2
   3 H2O + Hydrogen sulfide + 3 NADP+ <=> 5 H+ + 3 NADPH + Sulfite  (cytosol)

Thiamine metabolism
1. Thiamine diphosphokinase, EC 2.7.6.2
   ATP + Thiamin => AMP + H+ + Thiamine diphosphate  (cytosol)
2. R10686
   4-Amino-2-methyl-5-phosphomethylpyrimidine <=> Pyridoxal 5'-phosphate + L-Histidine  (cytosol)

PEP-dependent transporter
1. UACCpts
   H2O [cytosol] + Phosphoenolpyruvate [cytosol] + UDP-N-acetyl-3-O-(1-carboxyvinyl)-D-glucosamine [extracellular space] => 3 H+ [cytosol] + Phosphate [cytosol] + Pyruvate [cytosol] + UDP-N-acetyl-3-O-(1-carboxyvinyl)-D-glucosamine [cytosol]

Aminosugar metabolism
1. UDP-N-acetylglucosamine 4-epimerase, EC 5.1.3.2, 5.1.3.7
   UDP-N-acetyl-D-glucosamine <=> UDP-N-acetyl-D-galactosamine  (cytosol)
   Genes: NP_bin_11_GM000194

Cell Wall/Membrane/Envelope Metabolism
1. UDP-N-acetylglucosamine diphosphorylase
   N-Acetyl-D-glucosamine 1-phosphate + UTP + H+ => Diphosphate + UDP-N-acetyl-D-glucosamine  (cytosol)
   Genes: NP_bin_11_GM000557
2. UDP-N-acetylglucosamine 1-carboxyvinyltransferase
   Phosphoenolpyruvate + UDP-N-acetyl-D-glucosamine => H+ + Phosphate + UDP-N-acetyl-3-O-(1-carboxyvinyl)-D-glucosamine  (cytosol)

Amino sugar and nucleotide sugar metabolism
1. UAGHD
   H+ + NADH + UDP-N-acetyl-3-O-(1-carboxyvinyl)-D-glucosamine => NAD+ + UDP-N-acetylmuramate  (cytosol)

Channel-type facilitator
1. Cation Diffusion Facilitator (Cdf) Tcdb:2.A.4.2.3
   Zinc [extracellular space] => Zinc [cytosol]
   Genes: NP_bin_11_GM000213

Biomass and maintenance functions
1. ATP maintenance requirement, EC 3.6.1.15, 3.6.1.3, 3.6.1.5
   ATP + H2O => ADP + H+ + Phosphate  (cytosol)

Lysine metabolism
1. 2 aminoadipate transaminase, EC 2.6.1.39
   2 Oxoadipate + L-Glutamate <=> L 2 Aminoadipate + 2-Oxoglutarate  (cytosol)

Sulfur metabolism
1. Adenosine 5'-phosphosulfate reductase;, EC 1.8.4.10
   Adenosine 5'-phosphosulfate + Reduced thioredoxin => AMP + 2 H+ + Sulfite + Oxidized thioredoxin  (cytosol)
2. Thiosulfate Reductase, EC 2.8.1.3
   2 Reduced glutathione + Thiosulfate <=> Oxidized glutathione + Hydrogen sulfide + Sulfite  (cytosol)

Vitamins and Cofactor Biosynthesis
1. 5-hydroxybenzimidazole synthase
   5-amino-1-(5-phospho-D-ribosyl)imidazole => 5-hydroxybenzimidazole + Formate + Ammonium + Phosphate  (cytosol)
2. 5-hydroxybenzimidazole methyltransferase
   5-hydroxybenzimidazole + 2 S-Adenosyl-L-methionine + NADPH => 5,6-Dimethylbenzimidazole + 2 S-Adenosyl-L-homocysteine + H2O + H+ + NADP+  (cytosol)

Energy Metabolism
1. Formate Dehydrogenase (menaquinone-8) (periplasm) 2 protons, EC 1.2.2.1
   Formate [periplasm] + 3 H+ [cytosol] + Menaquinone 8 [cytosol] <=> CO2 [periplasm] + 2 H+ [periplasm] + Menaquinol 8 [cytosol]

Vitamins & Cofactor Biosynthesis
1. MDHy, EC 1.1.1.299, 1.1.1.82
   L-Malate + NADP+ <=> H+ + NADPH + Oxaloacetate  (cytosol)

Pantothenate and CoA biosynthesis
1. Pantoate---beta-alanine ligase, EC 6.3.2.1
   Beta-Alanine + ATP + (R)-Pantoate => AMP + 2 H+ + (R)-Pantothenate + Diphosphate  (cytosol)

Glutathione metabolism
1. AMP,sulfite:glutathione-disulfide oxidoreductase (adenosine-5'-phosphosulfate-forming), cytosol, EC 1.8.4.9
   Oxidized glutathione + AMP + H+ + Sulfite <=> Adenosine 5'-phosphosulfate + 2 Reduced glutathione  (cytosol)

Purine metabolism (De novo)
1. Phosphoribosylamine---glycine ligase, EC 6.3.4.13
   5-Phospho-beta-D-ribosylamine + ATP + Glycine => ADP + N1-(5-Phospho-D-ribosyl)glycinamide + 2 H+ + Phosphate  (cytosol)
2. Phosphoribosylaminoimidazole carboxylase  ATP dependent
   5-amino-1-(5-phospho-D-ribosyl)imidazole + ATP + CO2 + H2O => 5-amino-1-(5-phospho-D-ribosyl)imidazole-4-carboxylate + ADP + 2 H+ + Phosphate  (cytosol)

Stickland Reaction
1. Branched-chain-amino-acid transaminase
   (S)-3-Methyl-2-oxopentanoate + L-Glutamate <=> 2-Oxoglutarate + L-Isoleucine  (cytosol)
2. D-alanine transaminase, EC 2.6.1.21
   2-Oxoglutarate + D-Alanine <=> D-Glutamate + Pyruvate  (cytosol)

Amino acids and related molecules
1. Imidazole glycerol 3 phosphate synthase, EC 2.4.2.-, 4.1.3.-, 4.3.2.
   5-[(5-phospho-1-deoxyribulos-1-ylamino)methylideneamino]-1-(5-phosphoribosyl)imidazole-4-carboxamide + L-Glutamine => 5-Amino-1-(5-Phospho-D-ribosyl)imidazole-4-carboxamide + D-erythro-1-(Imidazol-4-yl)glycerol 3-phosphate + L-Glutamate + 2 H+  (cytosol)
2. Histidinol phosphate transaminase, EC 2.6.1.9
   L-Glutamate + 3-(Imidazol-4-yl)-2-oxopropyl phosphate <=> L-Histidinol phosphate + 2-Oxoglutarate + H+  (cytosol)

Amino acid metabolism: Valine, Leucine and Isoleucine biosynthesis
1. 2-aceto-2-hydroxybutanoate synthase (step 2)
   2-(alpha-Hydroxyethyl)thiamine diphosphate + 2-Oxobutanoate => (S)-2-Aceto-2-hydroxybutanoate + Thiamine diphosphate  (cytosol)
2. Acetolactate synthase (step 2)
   2-(alpha-Hydroxyethyl)thiamine diphosphate + Pyruvate => (S)-2-Acetolactate + Thiamine diphosphate  (cytosol)

Sulfite metabolism
1. 3-Mercaptopyruvate:Cyanide Sulfurtransferase
   Mercaptopyruvate + Sulfite <=> Thiosulfate + Pyruvate  (cytosol)

Phenylalanine, tyrosine and tryptophan biosynthesis
1. SKDH_1
   3-Dehydroshikimate + H+ + NADH => Shikimate + NAD+  (cytosol)
2. Anthranilate synthase 2, EC 4.1.3.27
   Chorismate + Ammonium => Anthranilate + H2O + H+ + Pyruvate  (cytosol)

Nucleotides
1. Sulfate adenylyltransferase, EC 2.7.7.4
   ATP + H+ + Sulfate => Adenosine 5'-phosphosulfate + Diphosphate  (cytosol)

CoA Biosynthesis
1. 4'-Phosphopantothenate:L-cysteine ligase, EC 6.3.2, 6.3.2.5
   D-4'-Phosphopantothenate + ATP + L-Cysteine => N-((R)-4-Phosphopantothenoyl)-L-cysteine + AMP + H+ + Diphosphate  (cytosol)

Wood Ljungadhl Pathway
1. 5,10-methylenetetrahydrofolate reductase (Ferredoxin) Electron bifurcating
   Ferredoxin (oxidized form 4:2) + H+ + 5,10-Methylenetetrahydrofolate + 2 NADH <=> 5-Methyltetrahydrofolate + Ferredoxin (reduced form 4:2) + 2 NAD+  (cytosol)

L-alpha-aminoadipic acid (L-AAA) biosynthesis
1. R00457
   2-Oxoglutarate + L-Lysine <=> L 2 Aminoadipate 6 semialdehyde + L-Glutamate  (cytosol)

Valine, leucine and isoleucine biosynthesis
1. IP3DH
   3-Carboxy-3-hydroxy-4-methylpentanoate => 3-Carboxy-2-hydroxy-4-methylpentanoate + H2O  (cytosol)

Tryptophan metabolism
1. ODH2E
   2 Oxoadipate + CoA + NAD+ => CO2 + Glutaryl-CoA mitochondria + NADH  (cytosol)

Pyrimidine metabolism (De novo)
1. DHR_1
   N-Carbamoyl-L-aspartate <=> (S)-Dihydroorotate + H2O + H+  (cytosol)

Nicotinate and nicotinamide metabolism
1. L-aspartate oxidase, EC 1.4.1.21
   L-Aspartate + NAD+ => 2 H+ + Iminoaspartate + NADH  (cytosol)

Glycerolipid metabolism
1. D-Glyceraldehyde dehydrogenase, EC 1.2.1.3
   D-Glyceraldehyde + H2O + NAD+ => (R)-Glycerate + 2 H+ + NADH  (cytosol)

Ubiquinone and other terpenoid-quinone biosynthesis
1. 2 succinyl 6 hydroxy 2 4 cyclohexadiene 1 carboxylate synthase, EC 2.2.1.9, 2.5.1.64, 4.1.1.71
   2-Oxoglutarate + H+ + Isochorismate => 2-Succinyl-6-hydroxy-2,4-cyclohexadiene-1-carboxylate + CO2 + Pyruvate  (cytosol)